Glycerophospholipid metabolism in Haemophilus influenzae 86-028NP
Subsystem of 281310.6 (emmamglass/PATHGENN), a genome-scale metabolic model of Haemophilus influenzae 86-028NP. It holds 15 reactions and 15 genes.
The model file names no subsystems; reactions are grouped by the subsystem or pathway that their identifiers have in BiGG, VMH, KEGG or MetaCyc, so a group may be only a fragment of its pathway.
Identifiers like hit:NTHI0250 are KEGG genes, often of other species, which seem to stand in for this genome's matching genes.

1. Phsophatidyl-L-serine carboxy-lyase (rxn06090_c), EC 4.1.1.65
   H+ + ps_BS <=> Phosphatidylethanolamine + CO2  (cytosol)
   Genes: hit:NTHI0250 or lst:LSS_02669 or lwl:FHG68_12300

2. Phosphatidylethanolamine 2-acylhydrolase (rxn06088_c), EC 3.1.1.4
   H2O + Phosphatidylethanolamine <=> L-2-Lysophosphatidylethanolamine + Carboxylic acid + H+  (cytosol)
   Genes: sku:Sulku_2659

3. Phosphatidylserine 1-acylhydrolase (rxn06562_c), EC 3.1.1.32
   H2O + ps_BS <=> 2-Acyl-sn-glycero-3-phosphoserine + Carboxylic acid + H+  (cytosol)
   Genes: sku:Sulku_2659

4. Phosphatidylethanolamine 1-acylhydrolase (rxn06089_c), EC 3.1.1.32
   H2O + Phosphatidylethanolamine <=> L-1-Lysophosphatidylethanolamine + Carboxylic acid + H+  (cytosol)
   Genes: sku:Sulku_2659

5. CTP:phosphatidate cytidyltransferase (rxn06043_c), EC 2.7.7.41
   CTP + 1,2-diacyl-sn-glycerol 3-phosphate <=> PPi + CDP-diacylglycerol  (cytosol)
   Genes: hit:NTHI1087

6. CDPdiacylglycerol:sn-glycerol-3-phosphate 3-phosphatidyltransferase (rxn06045_c), EC 2.7.8.5
   Glycerol-3-phosphate + CDP-diacylglycerol <=> CMP + Phosphatidylglycerophosphate + H+  (cytosol)
   Genes: hia:H733_0009

7. Phosphatidylglycerophosphate phosphohydrolase (rxn06080_c), EC 3.1.3.27
   H2O + Phosphatidylglycerophosphate <=> Phosphate + Phosphatidylglycerol  (cytosol)
   Genes: hit:NTHI0308 or hit:NTHI1619

8. cardiolipin synthase (rxn07267_c), EC 2.7.8.-
   2 Phosphatidylglycerol <=> Glycerol + Cardiolipin  (cytosol)
   Genes: xph:XppCFBP6546_13635

9. Glycerophosphodiester phosphodiesterase (Glycerophosphoethanolamine) (rxn29959_c), EC 3.1.4.2, 3.1.4.46
   Glycerophosphoethanolamine + H2O => Aminoethanol + H+ + Glycerol-3-phosphate  (cytosol)
   Genes: hit:NTHI0811 or hil:HICON_08010

10. RXN-6841 (rxn28327_c), EC 1.1.5.3, 1.1.99.5
   FAD + Glycerol-3-phosphate <=> FADH2 + Glycerone-phosphate  (cytosol)
   Genes: hit:NTHI0808 or hit:NTHI0805 or hit:NTHI0806

11. 1.1.1.8-RXN (rxn37873_c), EC 1.1.1.94
   NAD + Glycerol-3-phosphate <=> NADH + H+ + Glycerone-phosphate  (cytosol)
   Genes: hit:NTHI0860

12. Glycerol-3-Phosphate Dehydrogenase (Nad(P)+)-(Nadp) (rxn31786_c), EC 1.1.1.94
   NADP + Glycerol-3-phosphate <=> NADPH + H+ + Glycerone-phosphate  (cytosol)
   Genes: hit:NTHI0860

13. Sn-Glycero-3-Phosphocholine Glycerophosphohydrolase (rxn33398_c), EC 3.1.4.2, 3.1.4.46
   Glycerophosphocholine + H2O => Choline + H+ + Glycerol-3-phosphate  (cytosol)
   Genes: hit:NTHI0811 or hil:HICON_08010

14. Phosphatidylcholine 2-acylhydrolase (rxn15169_c), EC 3.1.1.4
   Lecithin + H2O <=> 2-Lysolecithin + Fatty acid + H+  (cytosol)
   Genes: sku:Sulku_2659

15. Phosphatidylcholine 1-acylhydrolase (rxn15170_c), EC 3.1.1.32
   H2O + Lecithin <=> 3-Lysolecithin + H+ + Fatty acid  (cytosol)
   Genes: sku:Sulku_2659